One subsystem of 397_or_mb1_mdr_rdr_dp_mb2_lib_bz_fix (JorgeAEP/JorgeEspejel_MasterThesis), a genome-scale metabolic model of an organism or community that the file does not name: 12 reactions and 15 genes.
The model file names no subsystems; reactions are grouped by the subsystem or pathway that their identifiers have in BiGG, VMH, KEGG or MetaCyc, so a group may be only a fragment of its pathway.

1. Glucose 6-phosphate dehydrogenase, EC 1.1.1.363, 1.1.1.49
   D-Glucose 6-phosphate + NADP+ ⇌ 6-phospho-D-glucono-1,5-lactone + H+ + NADPH  (cytosol)
   Genes: NHOLFE_02269 or NHOLFE_04114
   Rhea 15841, 15842; KEGG R00835; MetaNetX MNXR99907

2. 6-phosphogluconolactonase, EC 3.1.1.31
   6-phospho-D-glucono-1,5-lactone + H2O → 6-Phospho-D-gluconate + H+  (cytosol)
   Genes: NHOLFE_02270 or NHOLFE_04265
   Rhea 12556, 12557; KEGG R02035; MetaNetX MNXR102539

3. 6-phosphogluconate dehydratase, EC 4.2.1.12
   6-Phospho-D-gluconate → 2-Dehydro-3-deoxy-D-gluconate 6-phosphate + H2O  (cytosol)
   Genes: NHOLFE_02257
   Rhea 17277, 17278; KEGG R02036; MetaNetX MNXR97898

4. 2-dehydro-3-deoxy-phosphogluconate aldolase, EC 4.1.2.14, 4.1.2.55
   2-Dehydro-3-deoxy-D-gluconate 6-phosphate → Glyceraldehyde 3-phosphate + Pyruvate  (cytosol)
   Genes: NHOLFE_02271
   Rhea 17089, 17090; KEGG R05605; MetaNetX MNXR97897

5. Transaldolase, EC 2.2.1.2
   Glyceraldehyde 3-phosphate + Sedoheptulose 7-phosphate ⇌ D-Erythrose 4-phosphate + D-Fructose 6-phosphate  (cytosol)
   Genes: NHOLFE_04975
   Rhea 17053, 17054; KEGG R01827; MetaNetX MNXR104715

6. Transketolase, EC 2.2.1.1
   D-Erythrose 4-phosphate + D-Xylulose 5-phosphate ⇌ D-Fructose 6-phosphate + Glyceraldehyde 3-phosphate  (cytosol)
   Genes: NHOLFE_01212 or (NHOLFE_03485 and NHOLFE_03486)
   Rhea 27626, 27627; KEGG R01830; MetaNetX MNXR104869

7. Transketolase, EC 2.2.1.1
   Alpha-D-Ribose 5-phosphate + D-Xylulose 5-phosphate ⇌ Glyceraldehyde 3-phosphate + Sedoheptulose 7-phosphate  (cytosol)
   Genes: NHOLFE_01212 or (NHOLFE_03485 and NHOLFE_03486)
   MetaNetX MNXR104868

8. Phosphogluconate dehydrogenase, EC 1.1.1.351, 1.1.1.44
   6-Phospho-D-gluconate + NADP+ → CO2 + NADPH + D-Ribulose 5-phosphate  (cytosol)
   Genes: NHOLFE_04115 or NHOLFE_04367
   Rhea 10116, 10117; KEGG R01528; MetaNetX MNXR100389

9. Ribulose 5-phosphate 3-epimerase, EC 5.1.3.1
   D-Ribulose 5-phosphate ⇌ D-Xylulose 5-phosphate  (cytosol)
   Genes: NHOLFE_01354
   Rhea 13677, 13678; KEGG R01529; MetaNetX MNXR104083

10. Ribose-5-phosphate isomerase, EC 5.3.1.6
   Alpha-D-Ribose 5-phosphate ⇌ D-Ribulose 5-phosphate  (cytosol)
   Genes: NHOLFE_01096
   MetaNetX MNXR104084

11. Glucose 6 phosphate isomerase, EC 5.1.3.15, 5.3.1.9
   D-Glucose 6-phosphate ⇌ Beta D glucose 6 phosphate  (cytosol)
   Genes: NHOLFE_01695
   MetaNetX MNXR99909

12. Beta-D-Glucose-6-phosphate NADP+ 1-oxoreductase, EC 1.1.1.363, 1.1.1.49
   Beta D glucose 6 phosphate + NADP+ → 6-phospho-D-glucono-1,5-lactone + H+ + NADPH  (cytosol)
   Genes: NHOLFE_02269 or NHOLFE_04114
   KEGG R02736; MetaNetX MNXR99903

Subsystem: Pentose phosphate pathway